Generated by homology with MetaCyc database (JunGeng/Microbiota-D3): (5Z)-dodecenoate biosynthesis I
Organism: Eubacterium limosum
3 reactions and 3 genes.

1. (R)3-hydroxydecenoyl-[acp]-[acyl-carrier protein]hydro-lyase (trans-Delta2-decenoyl-[acyl-carrier-protein]-forming);(R)-3-hydroxydecanoyl-[acp] dehydratase;(3R)-3-hydroxydecanoyl-[acyl-carrier protein] dehydratase;3-hydroxydecanoyl-[acp] dehydrase;(3R)-3-hydroxydecanoyl-[acp] dehydratase;3-hydroxydecanoyl-[acyl-carrier-protein] dehydratase (RXN-9655), EC 2.3.1.86, 2.3.1.85, 4.2.1.59
   (R)-3-Hydroxydecanoyl-[acyl-carrier protein] => O-(S-2E-decenoylpantetheine-4'-phosphoryl)-L-serine residue + H2O  (system)
   Genes: fabZ [WP_038353923.1]

2. trans-2-decenoyl-ACP isomerase;(2E)-dec-2-enoyl-[acp] isomerase;trans-2-decenoyl-[acyl-carrier-protein] isomerase;trans-2-decenoyl-[acyl-carrier protein] isomerase (5.3.3.14-RXN), EC 5.3.3.14
   O-(S-2E-decenoylpantetheine-4'-phosphoryl)-L-serine residue <=> Cis-delta-3-decenoyl-ACPs  (system)
   Genes: fabZ [WP_038353923.1] or B2M23_RS15235 [WP_038353927.1]

3. (5Z)-3-oxo-dodec-5-enoyl-[acp] synthase;beta-keto-cis-Delta5-dodecenoyl-[acp] synthase (RXN0-2141), EC 2.3.1.179, 2.3.1.41
   Cis-delta-3-decenoyl-ACPs + Malonyl-acyl-carrierprotein- + H+ => Acyl carrier protein + CO2 + O-[S-3-oxo-(5Z-dodecenoylpantetheine)-4'-phosphoryl]-L-serine residue  (system)
   Genes: fabF [WP_038353924.1]
   Evidence: PMID 11566998